Glycerophospholipid metabolism in Geoalkalibacter subterraneus
Subsystem of KBase model GCF_000827125.1, a genome-scale metabolic model of Geoalkalibacter subterraneus. It holds 56 reactions and 12 genes.
The model file names no subsystems; reactions are grouped by the subsystem or pathway that their identifiers have in BiGG, VMH, KEGG or MetaCyc, so a group may be only a fragment of its pathway.

1. diacylglycerol kinase (n-C14:1) (rxn08296_c0), EC 2.7.1.107
   ATP + 1,2-Diacyl-sn-glycerol ditetradec-7-enoyl <=> ADP + 1,2-ditetradec-7-enoyl-sn-glycerol 3-phosphate  (cytosol)
   Genes: GSUB_RS10500

2. CDP-diacylglycerol synthetase (n-C14:1) (rxn08308_c0), EC 2.7.7.41
   CTP + 1,2-ditetradec-7-enoyl-sn-glycerol 3-phosphate <=> PPi + H+ + CDP-1,2-ditetradec-7-enoylglycerol  (cytosol)
   Genes: GSUB_RS10955

3. Phosphatidylserine syntase (n-C14:1) (rxn09207_c0), EC 2.7.8.8
   L-Serine + CDP-1,2-ditetradec-7-enoylglycerol => CMP + 2 H+ + phosphatidylserine ditetradec-7-enoyl  (cytosol)
   Genes: GSUB_RS01965

4. Phosphatidylserine decarboxylase (n-C14:1) (rxn09199_c0), EC 4.1.1.65
   2 H+ + phosphatidylserine ditetradec-7-enoyl <=> CO2 + phosphatidylethanolamine ditetradec-7-enoyl  (cytosol)
   Genes: GSUB_RS10910

5. Glycerophosphodiester phosphodiesterase (Glycerophosphoglycerol) (rxn08669_c0), EC 3.1.4.46
   H2O + Glycerophosphoglycerol => H+ + Glycerol-3-phosphate + Glycerol  (cytosol)
   Genes: GSUB_RS06335

6. sn-Glycerol-3-phosphate:NADP+ 2-oxidoreductase (rxn00612_c0), EC 1.1.1.94
   NADP + Glycerol-3-phosphate <=> NADPH + H+ + Glycerone-phosphate  (cytosol)
   Genes: GSUB_RS00035

7. sn-Glycerol-3-phosphate:NAD+ 2-oxidoreductase (rxn00611_c0), EC 1.1.1.8, 1.1.1.94
   NAD + Glycerol-3-phosphate <=> NADH + H+ + Glycerone-phosphate  (cytosol)
   Genes: GSUB_RS00035

8. sn-Glycerol-3-phosphate:(acceptor) 2-oxidoreductase (rxn00616_c0), EC 1.1.5.3, 1.1.99.5
   FAD + H+ + Glycerol-3-phosphate <=> Glycerone-phosphate + FADH2  (cytosol)
   Genes: GSUB_RS14565

9. glycerol-3-phosphate acyltransferase (C18:0) (rxn08551_c0), EC 2.3.1.15
   H+ + Glycerol-3-phosphate + Octadecanoyl-ACP => ACP + 1-octadecanoyl-sn-glycerol 3-phosphate  (cytosol)
   Genes: GSUB_RS07650 and GSUB_RS01610

10. 1-octadecanoyl-sn-glycerol 3-phosphate O-acyltransferase (n-C18:0) (rxn08088_c0), EC 2.3.1.51
   2 H+ + Octadecanoyl-ACP + 1-octadecanoyl-sn-glycerol 3-phosphate => ACP + 1,2-dioctadecanoyl-sn-glycerol 3-phosphate  (cytosol)
   Genes: GSUB_RS03170 and GSUB_RS13810

11. CDP-diacylglycerol synthetase (n-C18:0) (rxn08311_c0), EC 2.7.7.41
   CTP + 1,2-dioctadecanoyl-sn-glycerol 3-phosphate <=> PPi + H+ + CDP-1,2-dioctadecanoylglycerol  (cytosol)
   Genes: GSUB_RS10955

12. Phosphatidylserine syntase (n-C18:0) (rxn09210_c0), EC 2.7.8.8
   L-Serine + CDP-1,2-dioctadecanoylglycerol => CMP + 2 H+ + phosphatidylserine dioctadecanoyl  (cytosol)
   Genes: GSUB_RS01965

13. Phosphatidylserine decarboxylase (n-C18:0) (rxn09202_c0), EC 4.1.1.65
   2 H+ + phosphatidylserine dioctadecanoyl <=> CO2 + phosphatidylethanolamine dioctadecanoyl  (cytosol)
   Genes: GSUB_RS10910

14. Phosphatidylglycerol synthase (n-C18:0) (rxn09113_c0), EC 2.7.8.5
   Glycerol-3-phosphate + CDP-1,2-dioctadecanoylglycerol => CMP + Phosphatidylglycerophosphate dioctadecanoyl  (cytosol)

15. phosphatidylglycerol phosphate phosphatase (n-C18:0) (rxn09106_c0), EC 3.1.3.27
   H2O + Phosphatidylglycerophosphate dioctadecanoyl => Phosphate + H+ + Phosphatidylglycerol dioctadecanoyl  (cytosol)
   Genes: GSUB_RS03135

16. diacylglycerol kinase (n-C18:0) (rxn08299_c0), EC 2.7.1.107
   ATP + 1,2-Diacyl-sn-glycerol dioctadecanoyl <=> ADP + 1,2-dioctadecanoyl-sn-glycerol 3-phosphate  (cytosol)
   Genes: GSUB_RS10500

17. glycerol-3-phosphate acyltransferase (C12:0) (rxn08546_c0), EC 2.3.1.15
   Glycerol-3-phosphate + Dodecanoyl-ACP => ACP + 1-dodecanoyl-sn-glycerol 3-phosphate  (cytosol)
   Genes: GSUB_RS07650 and GSUB_RS01610

18. 1-tetradecanoyl-sn-glycerol 3-phosphate O-acyltransferase (n-C12:0) (rxn08083_c0), EC 2.3.1.51
   H+ + Dodecanoyl-ACP + 1-dodecanoyl-sn-glycerol 3-phosphate => ACP + 1,2-didodecanoyl-sn-glycerol 3-phosphate  (cytosol)
   Genes: GSUB_RS03170 and GSUB_RS13810

19. CDP-diacylglycerol synthetase (n-C12:0) (rxn08306_c0), EC 2.7.7.41
   CTP + 1,2-didodecanoyl-sn-glycerol 3-phosphate <=> PPi + H+ + CDP-1,2-didodecanoylglycerol  (cytosol)
   Genes: GSUB_RS10955

20. Phosphatidylserine syntase (n-C12:0) (rxn09205_c0), EC 2.7.8.8
   L-Serine + CDP-1,2-didodecanoylglycerol => CMP + 2 H+ + phosphatidylserine didodecanoyl  (cytosol)
   Genes: GSUB_RS01965

21. Phosphatidylserine decarboxylase (n-C12:0) (rxn09197_c0), EC 4.1.1.65
   2 H+ + phosphatidylserine didodecanoyl <=> CO2 + phosphatidylethanolamine didodecanoyl  (cytosol)
   Genes: GSUB_RS10910

22. diacylglycerol kinase (n-C12:0) (rxn08294_c0), EC 2.7.1.107
   ATP + 1,2-Diacyl-sn-glycerol didodecanoyl <=> ADP + 1,2-didodecanoyl-sn-glycerol 3-phosphate  (cytosol)
   Genes: GSUB_RS10500

23. glycerol-3-phosphate acyltransferase (C14:0) (rxn08547_c0), EC 2.3.1.15
   Glycerol-3-phosphate + Myristoyl-ACP => ACP + 1-tetradecanoyl-sn-glycerol 3-phosphate  (cytosol)
   Genes: GSUB_RS07650 and GSUB_RS01610

24. 1-tetradecanoyl-sn-glycerol 3-phosphate O-acyltransferase (n-C14:0) (rxn08084_c0), EC 2.3.1.51
   H+ + Myristoyl-ACP + 1-tetradecanoyl-sn-glycerol 3-phosphate => ACP + 1,2-ditetradecanoyl-sn-glycerol 3-phosphate  (cytosol)
   Genes: GSUB_RS03170 and GSUB_RS13810

25. CDP-diacylglycerol synthetase (n-C14:0) (rxn08307_c0), EC 2.7.7.41
   CTP + 1,2-ditetradecanoyl-sn-glycerol 3-phosphate <=> PPi + H+ + CDP-1,2-ditetradecanoylglycerol  (cytosol)
   Genes: GSUB_RS10955

26. Phosphatidylserine syntase (n-C14:0) (rxn09206_c0), EC 2.7.8.8
   L-Serine + CDP-1,2-ditetradecanoylglycerol => CMP + 2 H+ + phosphatidylserine ditetradecanoyl  (cytosol)
   Genes: GSUB_RS01965

27. Phosphatidylserine decarboxylase (n-C14:0) (rxn09198_c0), EC 4.1.1.65
   2 H+ + phosphatidylserine ditetradecanoyl <=> CO2 + phosphatidylethanolamine ditetradecanoyl  (cytosol)
   Genes: GSUB_RS10910

28. diacylglycerol kinase (n-C14:0) (rxn08295_c0), EC 2.7.1.107
   ATP + 1,2-Diacyl-sn-glycerol ditetradecanoyl <=> ADP + 1,2-ditetradecanoyl-sn-glycerol 3-phosphate  (cytosol)
   Genes: GSUB_RS10500

29. glycerol-3-phosphate acyltransferase (C18:1) (rxn08552_c0), EC 2.3.1.15
   2 H+ + Glycerol-3-phosphate + Octadecenoyl-ACP => ACP + 1-octadec-11-enoyl-sn-glycerol 3-phosphate  (cytosol)
   Genes: GSUB_RS07650 and GSUB_RS01610

30. 1-octadec-7-enoyl-sn-glycerol 3-phosphate O-acyltransferase (n-C18:1) (rxn08089_c0), EC 2.3.1.51
   H+ + Octadecenoyl-ACP + 1-octadec-11-enoyl-sn-glycerol 3-phosphate => ACP + 1,2-dioctadec-11-enoyl-sn-glycerol 3-phosphate  (cytosol)
   Genes: GSUB_RS03170 and GSUB_RS13810

31. diacylglycerol kinase (n-C18:1) (rxn08300_c0), EC 2.7.1.107
   ATP + 1,2-Diacyl-sn-glycerol dioctadec-11-enoyl <=> ADP + 1,2-dioctadec-11-enoyl-sn-glycerol 3-phosphate  (cytosol)
   Genes: GSUB_RS10500

32. CDP-diacylglycerol synthetase (n-C18:1) (rxn08312_c0), EC 2.7.7.41
   CTP + 1,2-dioctadec-11-enoyl-sn-glycerol 3-phosphate <=> PPi + H+ + CDP-1,2-dioctadec-11-enoylglycerol  (cytosol)
   Genes: GSUB_RS10955

33. Phosphatidylserine syntase (n-C18:1) (rxn09211_c0), EC 2.7.8.8
   L-Serine + CDP-1,2-dioctadec-11-enoylglycerol => CMP + 2 H+ + phosphatidylserine dioctadec-11-enoyl  (cytosol)
   Genes: GSUB_RS01965

34. Phosphatidylserine decarboxylase (n-C18:1) (rxn09203_c0), EC 4.1.1.65
   2 H+ + phosphatidylserine dioctadec-11-enoyl <=> CO2 + phosphatidylethanolamine dioctadec-11-enoyl  (cytosol)
   Genes: GSUB_RS10910

35. glycerol-3-phosphate acyltransferase (C14:1) (rxn08548_c0), EC 2.3.1.15
   2 H+ + Glycerol-3-phosphate + Tetradecenoyl-ACP => ACP + 1-tetradec-7-enoyl-sn-glycerol 3-phosphate  (cytosol)
   Genes: GSUB_RS07650 and GSUB_RS01610

36. 1-tetradec-7-enoyl-sn-glycerol 3-phosphate O-acyltransferase (n-C14:1) (rxn08085_c0), EC 2.3.1.51
   H+ + Tetradecenoyl-ACP + 1-tetradec-7-enoyl-sn-glycerol 3-phosphate => ACP + 1,2-ditetradec-7-enoyl-sn-glycerol 3-phosphate  (cytosol)
   Genes: GSUB_RS03170 and GSUB_RS13810

37. glycerol-3-phosphate acyltransferase (C16:1) (rxn08550_c0), EC 2.3.1.15
   2 H+ + Glycerol-3-phosphate + Hexadecenoyl-ACP => ACP + 1-hexadec-9-enoyl-sn-glycerol 3-phosphate  (cytosol)
   Genes: GSUB_RS07650 and GSUB_RS01610

38. 1-hexadec-7-enoyl-sn-glycerol 3-phosphate O-acyltransferase (n-C16:1) (rxn08087_c0), EC 2.3.1.51
   H+ + Hexadecenoyl-ACP + 1-hexadec-9-enoyl-sn-glycerol 3-phosphate => ACP + 1,2-dihexadec-9-enoyl-sn-glycerol 3-phosphate  (cytosol)
   Genes: GSUB_RS03170 and GSUB_RS13810

39. CDP-diacylglycerol synthetase (n-C16:1) (rxn08310_c0), EC 2.7.7.41
   CTP + 1,2-dihexadec-9-enoyl-sn-glycerol 3-phosphate <=> PPi + H+ + CDP-1,2-dihexadec-9-enoylglycerol  (cytosol)
   Genes: GSUB_RS10955

40. Phosphatidylserine syntase (n-C16:1) (rxn09209_c0), EC 2.7.8.8
   L-Serine + CDP-1,2-dihexadec-9-enoylglycerol => CMP + 2 H+ + phosphatidylserine dihexadec-9-enoyl  (cytosol)
   Genes: GSUB_RS01965

41. Phosphatidylserine decarboxylase (n-C16:1) (rxn09201_c0), EC 4.1.1.65
   2 H+ + phosphatidylserine dihexadec-9-enoyl <=> CO2 + phosphatidylethanolamine dihexadec-9enoyl  (cytosol)
   Genes: GSUB_RS10910

42. diacylglycerol kinase (n-C16:1) (rxn08298_c0), EC 2.7.1.107
   ATP + 1,2-Diacyl-sn-glycerol dihexadec-9-enoyl <=> ADP + 1,2-dihexadec-9-enoyl-sn-glycerol 3-phosphate  (cytosol)
   Genes: GSUB_RS10500

43. glycerol-3-phosphate acyltransferase (C16:0) (rxn08549_c0), EC 2.3.1.15
   2 H+ + Glycerol-3-phosphate + Palmitoyl-ACP => ACP + 1-hexadecanoyl-sn-glycerol 3-phosphate  (cytosol)
   Genes: GSUB_RS07650 and GSUB_RS01610

44. 1-hexadecanoyl-sn-glycerol 3-phosphate O-acyltransferase (n-C16:0) (rxn08086_c0), EC 2.3.1.51
   H+ + Palmitoyl-ACP + 1-hexadecanoyl-sn-glycerol 3-phosphate => ACP + 1,2-dihexadecanoyl-sn-glycerol 3-phosphate  (cytosol)
   Genes: GSUB_RS03170 and GSUB_RS13810

45. diacylglycerol kinase (n-C16:0) (rxn08297_c0), EC 2.7.1.107
   ATP + 1,2-Diacyl-sn-glycerol dihexadecanoyl <=> ADP + 1,2-dihexadecanoyl-sn-glycerol 3-phosphate  (cytosol)
   Genes: GSUB_RS10500

46. CDP-diacylglycerol synthetase (n-C16:0) (rxn08309_c0), EC 2.7.7.41
   CTP + 1,2-dihexadecanoyl-sn-glycerol 3-phosphate <=> PPi + H+ + CDP-1,2-dihexadecanoylglycerol  (cytosol)
   Genes: GSUB_RS10955

47. Phosphatidylserine syntase (n-C16:0) (rxn09208_c0), EC 2.7.8.8
   L-Serine + CDP-1,2-dihexadecanoylglycerol => CMP + 2 H+ + phosphatidylserine dihexadecanoyl  (cytosol)
   Genes: GSUB_RS01965

48. Phosphatidylserine decarboxylase (n-C16:0) (rxn09200_c0), EC 4.1.1.65
   2 H+ + phosphatidylserine dihexadecanoyl <=> CO2 + phosphatidylethanolamine dihexadecanoyl  (cytosol)
   Genes: GSUB_RS10910

49. phosphatidylglycerol phosphate phosphatase (n-C16:1) (rxn09105_c0), EC 3.1.3.27
   H2O + Phosphatidylglycerophosphate dihexadec-9-enoyl => Phosphate + H+ + Phosphatidylglycerol dihexadec-9-enoyl  (cytosol)
   Genes: GSUB_RS03135

50. sn-Glycero-3-phosphocholine glycerophosphohydrolase (rxn00758_c0), EC 3.1.4.2, 3.1.4.46
   H2O + Glycerophosphocholine => H+ + Glycerol-3-phosphate + Choline  (cytosol)
   Genes: GSUB_RS06335

51. phosphatidylglycerol phosphate phosphatase (n-C14:1) (rxn09103_c0), EC 3.1.3.27
   H2O + Phosphatidylglycerophosphate ditetradec-7-enoyl => Phosphate + H+ + Phosphatidylglycerol ditetradec-7-enoyl  (cytosol)
   Genes: GSUB_RS03135

52. phosphatidylglycerol phosphate phosphatase (n-C14:0) (rxn09102_c0), EC 3.1.3.27
   H2O + Phosphatidylglycerophosphate ditetradecanoyl => Phosphate + H+ + Phosphatidylglycerol ditetradecanoyl  (cytosol)
   Genes: GSUB_RS03135

53. sn-Glycero-3-phosphoethanolamine glycerophosphohydrolase (rxn01073_c0), EC 3.1.4.2, 3.1.4.46
   H2O + Glycerophosphoethanolamine => H+ + Glycerol-3-phosphate + Aminoethanol  (cytosol)
   Genes: GSUB_RS06335

54. phosphatidylglycerol phosphate phosphatase (n-C14:0) (rxn09101_c0), EC 3.1.3.27
   H2O + Phosphatidylglycerophosphate didodecanoyl => Phosphate + H+ + Phosphatidylglycerol didodecanoyl  (cytosol)
   Genes: GSUB_RS03135

55. phosphatidylglycerol phosphate phosphatase (n-C16:0) (rxn09104_c0), EC 3.1.3.27
   H2O + Phosphatidylglycerophosphate dihexadecanoyl => Phosphate + H+ + Phosphatidylglycerol dihexadecanoyl  (cytosol)
   Genes: GSUB_RS03135

56. phosphatidylglycerol phosphate phosphatase (n-C18:1) (rxn09107_c0), EC 3.1.3.27
   H2O + Phosphatidylglycerophosphate dioctadec-11-enoyl => Phosphate + H+ + Phosphatidylglycerol dioctadec-11-enoyl  (cytosol)
   Genes: GSUB_RS03135